SR (SysBioChalmers/EnzymeConstrained_humanModels): ROS detoxification
Organism: Homo sapiens
6 reactions and 3 genes.

reaction | equation | compartment | EC | gene rule | PMID
HMR_3960 | 2 H+ + 2 O2- => H2O2 + O2 | cytosol | 1.15.1.1 | SOD2 or SOD1 | 17603022, 6240978, 7876265
HMR_3980 | 2 H2O2 => 2 H2O + O2 | cytosol | 1.11.1.6 | CAT | 12054464, 1657986
HMR_3982 | 2 H2O2 => 2 H2O + O2 | mitochondria | 1.11.1.6 | CAT | 12054464, 1657986
HMR_8410 | 2 H+ + 2 O2- => H2O2 + O2 | mitochondria | 1.15.1.1 | SOD2 | -
HMR_8413 | 2 H+ + 2 O2- => H2O2 + O2 | nucleus | 1.15.1.1 | SOD1 | -
HMR_8415 | 2 H+ + 2 O2- => H2O2 + O2 | peroxisome | 1.15.1.1 | SOD1 | -

Genes: SOD2, SOD1, CAT